Glycerolipid metabolism in Saccharomyces cerevisiae S288C
Subsystem of Model Exported from COBRA Toolbox (hongzhonglu/yeast_GEM_multi_omics_analysis), a genome-scale metabolic model of Saccharomyces cerevisiae S288C. It holds 112 reactions and 15 genes.

reaction | equation | compartment | EC | gene rule | PMID
r_0489: glycerol-3-phosphatase | glycerol 3-phosphate + H2O -> glycerol + phosphate | cytoplasm | - | GPP2 [YER062C] or GPP1 [YIL053W] | -
r_2308: glycerol-3-phosphate acyltransferase (16:0), ER membrane | 2 H+ + palmitoyl-CoA + glycerol 3-phosphate -> coenzyme A + 1-acyl-sn-glycerol 3-phosphate (16:0) | cytoplasm | - | SCT1 [YBL011W] or GPT2 [YKR067W] | -
r_2332: 1-acyl-sn-glycerol-3-phosphate acyltransferase (1-16:0, 2-16:1), ER membrane | palmitoleoyl-CoA(4-) + 1-acyl-sn-glycerol 3-phosphate (16:0) -> coenzyme A + phosphatidate (1-16:0, 2-16:1) | cytoplasm | - | ALE1 [YOR175C] | -
r_2344: PA phosphatase (1-16:0, 2-16:1), ER membrane | H2O + phosphatidate (1-16:0, 2-16:1) -> 2 H+ + phosphate + diglyceride (1-16:0, 2-16:1) | cytoplasm | - | PAH1 [YMR165C] | -
r_2368: diacylglycerol acyltransferase (1-16:0, 2-16:1, 3-16:0), ER membrane | palmitoyl-CoA + diglyceride (1-16:0, 2-16:1) -> coenzyme A + triglyceride (1-16:0, 2-16:1, 3-16:0) | cytoplasm | - | ARE1 [YCR048W] or ARE2 [YNR019W] or DGA1 [YOR245C] | -
r_2376: diacylglycerol acyltransferase (1-16:0, 2-16:1, 3-16:1), ER membrane | palmitoleoyl-CoA(4-) + diglyceride (1-16:0, 2-16:1) -> coenzyme A + triglyceride (1-16:0, 2-16:1, 3-16:1) | cytoplasm | - | ARE1 [YCR048W] or ARE2 [YNR019W] or DGA1 [YOR245C] | -
r_2384: diacylglycerol acyltransferase (1-16:0, 2-16:1, 3-18:0), ER membrane | stearoyl-CoA + diglyceride (1-16:0, 2-16:1) -> coenzyme A + triglyceride (1-16:0, 2-16:1, 3-18:0) | cytoplasm | - | ARE1 [YCR048W] or ARE2 [YNR019W] or DGA1 [YOR245C] | -
r_2392: diacylglycerol acyltransferase (1-16:0, 2-16:1, 3-18:1), ER membrane | oleoyl-CoA + diglyceride (1-16:0, 2-16:1) -> coenzyme A + triglyceride (1-16:0, 2-16:1, 3-18:1) | cytoplasm | - | ARE1 [YCR048W] or ARE2 [YNR019W] or DGA1 [YOR245C] | -
r_2889: PE (1-16:1, 2-18:1) diacylglycerol (1-16:0, 2-16:1) acyltransferase, ER membrane | diglyceride (1-16:0, 2-16:1) + phosphatidylethanolamine (1-16:1, 2-18:1) <-> triglyceride (1-16:0, 2-16:1, 3-18:1) + 1-acylglycerophosphoethanolamine (16:1) | cytoplasm | - | LRO1 [YNR008W] | -
r_2955: PC (1-18:1, 2-18:1) diacylglycerol (1-16:0, 2-16:1) acyltransferase, ER membrane | diglyceride (1-16:0, 2-16:1) + phosphatidylcholine (1-18:1, 2-18:1) <-> triglyceride (1-16:0, 2-16:1, 3-18:1) + 1-acylglycerophosphocholine (18:1) | cytoplasm | - | LRO1 [YNR008W] | -
r_2917: PE (1-16:1, 2-16:1) diacylglycerol (1-16:0, 2-18:1) acyltransferase, ER membrane | diglyceride (1-16:0, 2-18:1) + phosphatidylethanolamine (1-16:1, 2-16:1) <-> triglyceride (1-16:0, 2-18:1, 3-16:1) + 1-acylglycerophosphoethanolamine (16:1) | cytoplasm | - | LRO1 [YNR008W] | -
r_2980: PC (1-16:0, 2-16:1) diacylglycerol (1-16:0, 2-18:1) acyltransferase, ER membrane | diglyceride (1-16:0, 2-18:1) + phosphatidylcholine (1-16:0, 2-16:1) <-> triglyceride (1-16:0, 2-18:1, 3-16:1) + 1-acylglycerophosphocholine (16:0) | cytoplasm | - | LRO1 [YNR008W] | -
r_2333: 1-acyl-sn-glycerol-3-phosphate acyltransferase (1-16:0, 2-18:1), ER membrane | oleoyl-CoA + 1-acyl-sn-glycerol 3-phosphate (16:0) -> coenzyme A + phosphatidate (1-16:0, 2-18:1) | cytoplasm | - | SLC1 [YDL052C] or ALE1 [YOR175C] | -
r_2345: PA phosphatase (1-16:0, 2-18:1), ER membrane | H2O + phosphatidate (1-16:0, 2-18:1) -> 2 H+ + phosphate + diglyceride (1-16:0, 2-18:1) | cytoplasm | - | PAH1 [YMR165C] | -
r_2369: diacylglycerol acyltransferase (1-16:0, 2-18:1, 3-16:0), ER membrane | palmitoyl-CoA + diglyceride (1-16:0, 2-18:1) -> coenzyme A + triglyceride (1-16:0, 2-18:1, 3-16:0) | cytoplasm | - | ARE1 [YCR048W] or ARE2 [YNR019W] or DGA1 [YOR245C] | -
r_2377: diacylglycerol acyltransferase (1-16:0, 2-18:1, 3-16:1), ER membrane | palmitoleoyl-CoA(4-) + diglyceride (1-16:0, 2-18:1) -> coenzyme A + triglyceride (1-16:0, 2-18:1, 3-16:1) | cytoplasm | - | ARE1 [YCR048W] or ARE2 [YNR019W] or DGA1 [YOR245C] | -
r_2385: diacylglycerol acyltransferase (1-16:0, 2-18:1, 3-18:0), ER membrane | stearoyl-CoA + diglyceride (1-16:0, 2-18:1) -> coenzyme A + triglyceride (1-16:0, 2-18:1, 3-18:0) | cytoplasm | - | ARE1 [YCR048W] or ARE2 [YNR019W] or DGA1 [YOR245C] | -
r_2393: diacylglycerol acyltransferase (1-16:0, 2-18:1, 3-18:1), ER membrane | oleoyl-CoA + diglyceride (1-16:0, 2-18:1) -> coenzyme A + triglyceride (1-16:0, 2-18:1, 3-18:1) | cytoplasm | - | ARE1 [YCR048W] or ARE2 [YNR019W] or DGA1 [YOR245C] | -
r_2309: glycerol-3-phosphate acyltransferase (16:1), ER membrane | 2 H+ + palmitoleoyl-CoA(4-) + glycerol 3-phosphate -> coenzyme A + 1-acyl-sn-glycerol 3-phosphate (16:1) | cytoplasm | - | SCT1 [YBL011W] or GPT2 [YKR067W] | -
r_2334: 1-acyl-sn-glycerol-3-phosphate acyltransferase (1-16:1, 2-16:1), ER membrane | palmitoleoyl-CoA(4-) + 1-acyl-sn-glycerol 3-phosphate (16:1) -> coenzyme A + phosphatidate (1-16:1, 2-16:1) | cytoplasm | - | ALE1 [YOR175C] | -
r_2346: PA phosphatase (1-16:1, 2-16:1), ER membrane | H2O + phosphatidate (1-16:1, 2-16:1) -> 2 H+ + phosphate + diglyceride (1-16:1, 2-16:1) | cytoplasm | - | PAH1 [YMR165C] | -
r_2370: diacylglycerol acyltransferase (1-16:1, 2-16:1, 3-16:0), ER membrane | palmitoyl-CoA + diglyceride (1-16:1, 2-16:1) -> coenzyme A + triglyceride (1-16:1, 2-16:1, 3-16:0) | cytoplasm | - | ARE1 [YCR048W] or ARE2 [YNR019W] or DGA1 [YOR245C] | -
r_2378: diacylglycerol acyltransferase (1-16:1, 2-16:1, 3-16:1), ER membrane | palmitoleoyl-CoA(4-) + diglyceride (1-16:1, 2-16:1) -> coenzyme A + triglyceride (1-16:1, 2-16:1, 3-16:1) | cytoplasm | - | ARE1 [YCR048W] or ARE2 [YNR019W] or DGA1 [YOR245C] | -
r_2386: diacylglycerol acyltransferase (1-16:1, 2-16:1, 3-18:0), ER membrane | stearoyl-CoA + diglyceride (1-16:1, 2-16:1) -> coenzyme A + triglyceride (1-16:1, 2-16:1, 3-18:0) | cytoplasm | - | ARE1 [YCR048W] or ARE2 [YNR019W] or DGA1 [YOR245C] | -
r_2394: diacylglycerol acyltransferase (1-16:1, 2-16:1, 3-18:1), ER membrane | oleoyl-CoA + diglyceride (1-16:1, 2-16:1) -> coenzyme A + triglyceride (1-16:1, 2-16:1, 3-18:1) | cytoplasm | - | ARE1 [YCR048W] or ARE2 [YNR019W] or DGA1 [YOR245C] | -
r_2335: 1-acyl-sn-glycerol-3-phosphate acyltransferase (1-16:1, 2-18:1), ER membrane | oleoyl-CoA + 1-acyl-sn-glycerol 3-phosphate (16:1) -> coenzyme A + phosphatidate (1-16:1, 2-18:1) | cytoplasm | - | SLC1 [YDL052C] or ALE1 [YOR175C] | -
r_2347: PA phosphatase (1-16:1, 2-18:1), ER membrane | H2O + phosphatidate (1-16:1, 2-18:1) -> 2 H+ + phosphate + diglyceride (1-16:1, 2-18:1) | cytoplasm | - | PAH1 [YMR165C] | -
r_2371: diacylglycerol acyltransferase (1-16:1, 2-18:1, 3-16:0), ER membrane | palmitoyl-CoA + diglyceride (1-16:1, 2-18:1) -> coenzyme A + triglyceride (1-16:1, 2-18:1, 3-16:0) | cytoplasm | - | ARE1 [YCR048W] or ARE2 [YNR019W] or DGA1 [YOR245C] | -
r_2379: diacylglycerol acyltransferase (1-16:1, 2-18:1, 3-16:1), ER membrane | palmitoleoyl-CoA(4-) + diglyceride (1-16:1, 2-18:1) -> coenzyme A + triglyceride (1-16:1, 2-18:1, 3-16:1) | cytoplasm | - | ARE1 [YCR048W] or ARE2 [YNR019W] or DGA1 [YOR245C] | -
r_2387: diacylglycerol acyltransferase (1-16:1, 2-18:1, 3-18:0), ER membrane | stearoyl-CoA + diglyceride (1-16:1, 2-18:1) -> coenzyme A + triglyceride (1-16:1, 2-18:1, 3-18:0) | cytoplasm | - | ARE1 [YCR048W] or ARE2 [YNR019W] or DGA1 [YOR245C] | -
r_2395: diacylglycerol acyltransferase (1-16:1, 2-18:1, 3-18:1), ER membrane | oleoyl-CoA + diglyceride (1-16:1, 2-18:1) -> coenzyme A + triglyceride (1-16:1, 2-18:1, 3-18:1) | cytoplasm | - | ARE1 [YCR048W] or ARE2 [YNR019W] or DGA1 [YOR245C] | -
r_2310: glycerol-3-phosphate acyltransferase (18:0), ER membrane | 2 H+ + stearoyl-CoA + glycerol 3-phosphate -> coenzyme A + 1-acyl-sn-glycerol 3-phosphate (18:0) | cytoplasm | - | GPT2 [YKR067W] | -
r_2336: 1-acyl-sn-glycerol-3-phosphate acyltransferase (1-18:0, 2-16:1), ER membrane | palmitoleoyl-CoA(4-) + 1-acyl-sn-glycerol 3-phosphate (18:0) -> coenzyme A + phosphatidate (1-18:0, 2-16:1) | cytoplasm | - | ALE1 [YOR175C] | -
r_2348: PA phosphatase (1-18:0, 2-16:1), ER membrane | H2O + phosphatidate (1-18:0, 2-16:1) -> 2 H+ + phosphate + diglyceride (1-18:0, 2-16:1) | cytoplasm | - | PAH1 [YMR165C] | -
r_2372: diacylglycerol acyltransferase (1-18:0, 2-16:1, 3-16:0), ER membrane | palmitoyl-CoA + diglyceride (1-18:0, 2-16:1) -> coenzyme A + triglyceride (1-18:0, 2-16:1, 3-16:0) | cytoplasm | - | ARE1 [YCR048W] or ARE2 [YNR019W] or DGA1 [YOR245C] | -
r_2380: diacylglycerol acyltransferase (1-18:0, 2-16:1, 3-16:1), ER membrane | palmitoleoyl-CoA(4-) + diglyceride (1-18:0, 2-16:1) -> coenzyme A + triglyceride (1-18:0, 2-16:1, 3-16:1) | cytoplasm | - | ARE1 [YCR048W] or ARE2 [YNR019W] or DGA1 [YOR245C] | -
r_2388: diacylglycerol acyltransferase (1-18:0, 2-16:1, 3-18:0), ER membrane | stearoyl-CoA + diglyceride (1-18:0, 2-16:1) -> coenzyme A + triglyceride (1-18:0, 2-16:1, 3-18:0) | cytoplasm | - | ARE1 [YCR048W] or ARE2 [YNR019W] or DGA1 [YOR245C] | -
r_2396: diacylglycerol acyltransferase (1-18:0, 2-16:1, 3-18:1), ER membrane | oleoyl-CoA + diglyceride (1-18:0, 2-16:1) -> coenzyme A + triglyceride (1-18:0, 2-16:1, 3-18:1) | cytoplasm | - | ARE1 [YCR048W] or ARE2 [YNR019W] or DGA1 [YOR245C] | -
r_2337: 1-acyl-sn-glycerol-3-phosphate acyltransferase (1-18:0, 2-18:1), ER membrane | oleoyl-CoA + 1-acyl-sn-glycerol 3-phosphate (18:0) -> coenzyme A + phosphatidate (1-18:0, 2-18:1) | cytoplasm | - | SLC1 [YDL052C] or ALE1 [YOR175C] | -
r_2349: PA phosphatase (1-18:0, 2-18:1), ER membrane | H2O + phosphatidate (1-18:0, 2-18:1) -> 2 H+ + phosphate + diglyceride (1-18:0, 2-18:1) | cytoplasm | - | PAH1 [YMR165C] | -
r_2373: diacylglycerol acyltransferase (1-18:0, 2-18:1, 3-16:0), ER membrane | palmitoyl-CoA + diglyceride (1-18:0, 2-18:1) -> coenzyme A + triglyceride (1-18:0, 2-18:1, 3-16:0) | cytoplasm | - | ARE1 [YCR048W] or ARE2 [YNR019W] or DGA1 [YOR245C] | -
r_2381: diacylglycerol acyltransferase (1-18:0, 2-18:1, 3-16:1), ER membrane | palmitoleoyl-CoA(4-) + diglyceride (1-18:0, 2-18:1) -> coenzyme A + triglyceride (1-18:0, 2-18:1, 3-16:1) | cytoplasm | - | ARE1 [YCR048W] or ARE2 [YNR019W] or DGA1 [YOR245C] | -
r_2389: diacylglycerol acyltransferase (1-18:0, 2-18:1, 3-18:0), ER membrane | stearoyl-CoA + diglyceride (1-18:0, 2-18:1) -> coenzyme A + triglyceride (1-18:0, 2-18:1, 3-18:0) | cytoplasm | - | ARE1 [YCR048W] or ARE2 [YNR019W] or DGA1 [YOR245C] | -
r_2397: diacylglycerol acyltransferase (1-18:0, 2-18:1, 3-18:1), ER membrane | oleoyl-CoA + diglyceride (1-18:0, 2-18:1) -> coenzyme A + triglyceride (1-18:0, 2-18:1, 3-18:1) | cytoplasm | - | ARE1 [YCR048W] or ARE2 [YNR019W] or DGA1 [YOR245C] | -
r_2312: dihydroxyacetone phosphate acyltransferase (16:0), ER membrane | 2 H+ + palmitoyl-CoA + dihydroxyacetone phosphate -> coenzyme A + acylglycerone phosphate (16:0) | cytoplasm | - | SCT1 [YBL011W] or GPT2 [YKR067W] | -
r_2313: dihydroxyacetone phosphate acyltransferase (16:1), ER membrane | 2 H+ + palmitoleoyl-CoA(4-) + dihydroxyacetone phosphate -> coenzyme A + acylglycerone phosphate (16:1) | cytoplasm | - | SCT1 [YBL011W] or GPT2 [YKR067W] | -
r_2339: 1-acyl-sn-glycerol-3-phosphate acyltransferase (1-18:1, 2-18:1), ER membrane | oleoyl-CoA + 1-acyl-sn-glycerol 3-phosphate (18:1) -> coenzyme A + phosphatidate (1-18:1, 2-18:1) | cytoplasm | - | SLC1 [YDL052C] or ALE1 [YOR175C] | -
r_2351: PA phosphatase (1-18:1, 2-18:1), ER membrane | H2O + phosphatidate (1-18:1, 2-18:1) -> 2 H+ + phosphate + diglyceride (1-18:1, 2-18:1) | cytoplasm | - | PAH1 [YMR165C] | -
r_2375: diacylglycerol acyltransferase (1-18:1, 2-18:1, 3-16:0), ER membrane | palmitoyl-CoA + diglyceride (1-18:1, 2-18:1) -> coenzyme A + triglyceride (1-18:1, 2-18:1, 3-16:0) | cytoplasm | - | ARE1 [YCR048W] or ARE2 [YNR019W] or DGA1 [YOR245C] | -
r_2383: diacylglycerol acyltransferase (1-18:1, 2-18:1, 3-16:1), ER membrane | palmitoleoyl-CoA(4-) + diglyceride (1-18:1, 2-18:1) -> coenzyme A + triglyceride (1-18:1, 2-18:1, 3-16:1) | cytoplasm | - | ARE1 [YCR048W] or ARE2 [YNR019W] or DGA1 [YOR245C] | -
r_2391: diacylglycerol acyltransferase (1-18:1, 2-18:1, 3-18:0), ER membrane | stearoyl-CoA + diglyceride (1-18:1, 2-18:1) -> coenzyme A + triglyceride (1-18:1, 2-18:1, 3-18:0) | cytoplasm | - | ARE1 [YCR048W] or ARE2 [YNR019W] or DGA1 [YOR245C] | -
r_2399: diacylglycerol acyltransferase (1-18:1, 2-18:1, 3-18:1), ER membrane | oleoyl-CoA + diglyceride (1-18:1, 2-18:1) -> coenzyme A + triglyceride (1-18:1, 2-18:1, 3-18:1) | cytoplasm | - | ARE1 [YCR048W] or ARE2 [YNR019W] or DGA1 [YOR245C] | -
r_2340: 1-acyl-sn-glycerol-3-phosphate acyltransferase (1-16:0, 2-18:1), lipid particle | oleoyl-CoA + 1-acyl-sn-glycerol 3-phosphate (16:0) -> coenzyme A + phosphatidate (1-16:0, 2-18:1) | cytoplasm | - | SLC1 [YDL052C] or TGL4 [YKR089C] or TGL5 [YOR081C] | -
r_2341: 1-acyl-sn-glycerol-3-phosphate acyltransferase (1-16:1, 2-18:1), lipid particle | oleoyl-CoA + 1-acyl-sn-glycerol 3-phosphate (16:1) -> coenzyme A + phosphatidate (1-16:1, 2-18:1) | cytoplasm | - | SLC1 [YDL052C] or TGL4 [YKR089C] or TGL5 [YOR081C] | -
r_2342: 1-acyl-sn-glycerol-3-phosphate acyltransferase (1-18:0, 2-18:1), lipid particle | oleoyl-CoA + 1-acyl-sn-glycerol 3-phosphate (18:0) -> coenzyme A + phosphatidate (1-18:0, 2-18:1) | cytoplasm | - | SLC1 [YDL052C] or TGL4 [YKR089C] or TGL5 [YOR081C] | -
r_2343: 1-acyl-sn-glycerol-3-phosphate acyltransferase (1-18:1, 2-18:1), lipid particle | oleoyl-CoA + 1-acyl-sn-glycerol 3-phosphate (18:1) -> coenzyme A + phosphatidate (1-18:1, 2-18:1) | cytoplasm | - | SLC1 [YDL052C] or TGL4 [YKR089C] or TGL5 [YOR081C] | -
r_2350: PA phosphatase (1-18:1, 2-16:1), ER membrane | H2O + phosphatidate (1-18:1, 2-16:1) -> 2 H+ + phosphate + diglyceride (1-18:1, 2-16:1) | cytoplasm | - | PAH1 [YMR165C] | -
r_2374: diacylglycerol acyltransferase (1-18:1, 2-16:1, 3-16:0), ER membrane | palmitoyl-CoA + diglyceride (1-18:1, 2-16:1) -> coenzyme A + triglyceride (1-18:1, 2-16:1, 3-16:0) | cytoplasm | - | ARE1 [YCR048W] or ARE2 [YNR019W] or DGA1 [YOR245C] | -
r_2382: diacylglycerol acyltransferase (1-18:1, 2-16:1, 3-16:1), ER membrane | palmitoleoyl-CoA(4-) + diglyceride (1-18:1, 2-16:1) -> coenzyme A + triglyceride (1-18:1, 2-16:1, 3-16:1) | cytoplasm | - | ARE1 [YCR048W] or ARE2 [YNR019W] or DGA1 [YOR245C] | -
r_2390: diacylglycerol acyltransferase (1-18:1, 2-16:1, 3-18:0), ER membrane | stearoyl-CoA + diglyceride (1-18:1, 2-16:1) -> coenzyme A + triglyceride (1-18:1, 2-16:1, 3-18:0) | cytoplasm | - | ARE1 [YCR048W] or ARE2 [YNR019W] or DGA1 [YOR245C] | -
r_2398: diacylglycerol acyltransferase (1-18:1, 2-16:1, 3-18:1), ER membrane | oleoyl-CoA + diglyceride (1-18:1, 2-16:1) -> coenzyme A + triglyceride (1-18:1, 2-16:1, 3-18:1) | cytoplasm | - | ARE1 [YCR048W] or ARE2 [YNR019W] or DGA1 [YOR245C] | -
r_2400: diacylglycerol acyltransferase (1-16:0, 2-16:1, 3-16:0), lipid particle | palmitoyl-CoA + diglyceride (1-16:0, 2-16:1) -> coenzyme A + triglyceride (1-16:0, 2-16:1, 3-16:0) | cytoplasm | - | DGA1 [YOR245C] | -
r_2401: diacylglycerol acyltransferase (1-16:0, 2-18:1, 3-16:0), lipid particle | palmitoyl-CoA + diglyceride (1-16:0, 2-18:1) -> coenzyme A + triglyceride (1-16:0, 2-18:1, 3-16:0) | cytoplasm | - | DGA1 [YOR245C] | -
r_2402: diacylglycerol acyltransferase (1-16:1, 2-16:1, 3-16:0), lipid particle | palmitoyl-CoA + diglyceride (1-16:1, 2-16:1) -> coenzyme A + triglyceride (1-16:1, 2-16:1, 3-16:0) | cytoplasm | - | DGA1 [YOR245C] | -
r_2403: diacylglycerol acyltransferase (1-16:1, 2-18:1, 3-16:0), lipid particle | palmitoyl-CoA + diglyceride (1-16:1, 2-18:1) -> coenzyme A + triglyceride (1-16:1, 2-18:1, 3-16:0) | cytoplasm | - | DGA1 [YOR245C] | -
r_2404: diacylglycerol acyltransferase (1-18:0, 2-16:1, 3-16:0), lipid particle | palmitoyl-CoA + diglyceride (1-18:0, 2-16:1) -> coenzyme A + triglyceride (1-18:0, 2-16:1, 3-16:0) | cytoplasm | - | DGA1 [YOR245C] | -
r_2405: diacylglycerol acyltransferase (1-18:0, 2-18:1, 3-16:0), lipid particle | palmitoyl-CoA + diglyceride (1-18:0, 2-18:1) -> coenzyme A + triglyceride (1-18:0, 2-18:1, 3-16:0) | cytoplasm | - | DGA1 [YOR245C] | -
r_2406: diacylglycerol acyltransferase (1-18:1, 2-16:1, 3-16:0), lipid particle | palmitoyl-CoA + diglyceride (1-18:1, 2-16:1) -> coenzyme A + triglyceride (1-18:1, 2-16:1, 3-16:0) | cytoplasm | - | DGA1 [YOR245C] | -
r_2407: diacylglycerol acyltransferase (1-18:1, 2-18:1, 3-16:0), lipid particle | palmitoyl-CoA + diglyceride (1-18:1, 2-18:1) -> coenzyme A + triglyceride (1-18:1, 2-18:1, 3-16:0) | cytoplasm | - | DGA1 [YOR245C] | -
r_2408: diacylglycerol acyltransferase (1-16:0, 2-16:1, 3-16:1), lipid particle | palmitoleoyl-CoA(4-) + diglyceride (1-16:0, 2-16:1) -> coenzyme A + triglyceride (1-16:0, 2-16:1, 3-16:1) | cytoplasm | - | DGA1 [YOR245C] | -
r_2409: diacylglycerol acyltransferase (1-16:0, 2-18:1, 3-16:1), lipid particle | palmitoleoyl-CoA(4-) + diglyceride (1-16:0, 2-18:1) -> coenzyme A + triglyceride (1-16:0, 2-18:1, 3-16:1) | cytoplasm | - | DGA1 [YOR245C] | -
r_2410: diacylglycerol acyltransferase (1-16:1, 2-16:1, 3-16:1), lipid particle | palmitoleoyl-CoA(4-) + diglyceride (1-16:1, 2-16:1) -> coenzyme A + triglyceride (1-16:1, 2-16:1, 3-16:1) | cytoplasm | - | DGA1 [YOR245C] | -
r_2411: diacylglycerol acyltransferase (1-16:1, 2-18:1, 3-16:1), lipid particle | palmitoleoyl-CoA(4-) + diglyceride (1-16:1, 2-18:1) -> coenzyme A + triglyceride (1-16:1, 2-18:1, 3-16:1) | cytoplasm | - | DGA1 [YOR245C] | -
r_2412: diacylglycerol acyltransferase (1-18:0, 2-16:1, 3-16:1), lipid particle | palmitoleoyl-CoA(4-) + diglyceride (1-18:0, 2-16:1) -> coenzyme A + triglyceride (1-18:0, 2-16:1, 3-16:1) | cytoplasm | - | DGA1 [YOR245C] | -
r_2413: diacylglycerol acyltransferase (1-18:0, 2-18:1, 3-16:1), lipid particle | palmitoleoyl-CoA(4-) + diglyceride (1-18:0, 2-18:1) -> coenzyme A + triglyceride (1-18:0, 2-18:1, 3-16:1) | cytoplasm | - | DGA1 [YOR245C] | -
r_2414: diacylglycerol acyltransferase (1-18:1, 2-16:1, 3-16:1), lipid particle | palmitoleoyl-CoA(4-) + diglyceride (1-18:1, 2-16:1) -> coenzyme A + triglyceride (1-18:1, 2-16:1, 3-16:1) | cytoplasm | - | DGA1 [YOR245C] | -
r_2415: diacylglycerol acyltransferase (1-18:1, 2-18:1, 3-16:1), lipid particle | palmitoleoyl-CoA(4-) + diglyceride (1-18:1, 2-18:1) -> coenzyme A + triglyceride (1-18:1, 2-18:1, 3-16:1) | cytoplasm | - | DGA1 [YOR245C] | -
r_2416: diacylglycerol acyltransferase (1-16:0, 2-16:1, 3-18:0), lipid particle | stearoyl-CoA + diglyceride (1-16:0, 2-16:1) -> coenzyme A + triglyceride (1-16:0, 2-16:1, 3-18:0) | cytoplasm | - | DGA1 [YOR245C] | -
r_2417: diacylglycerol acyltransferase (1-16:0, 2-18:1, 3-18:0), lipid particle | stearoyl-CoA + diglyceride (1-16:0, 2-18:1) -> coenzyme A + triglyceride (1-16:0, 2-18:1, 3-18:0) | cytoplasm | - | DGA1 [YOR245C] | -
r_2418: diacylglycerol acyltransferase (1-16:1, 2-16:1, 3-18:0), lipid particle | stearoyl-CoA + diglyceride (1-16:1, 2-16:1) -> coenzyme A + triglyceride (1-16:1, 2-16:1, 3-18:0) | cytoplasm | - | DGA1 [YOR245C] | -
r_2419: diacylglycerol acyltransferase (1-16:1, 2-18:1, 3-18:0), lipid particle | stearoyl-CoA + diglyceride (1-16:1, 2-18:1) -> coenzyme A + triglyceride (1-16:1, 2-18:1, 3-18:0) | cytoplasm | - | DGA1 [YOR245C] | -
r_2420: diacylglycerol acyltransferase (1-18:0, 2-16:1, 3-18:0), lipid particle | stearoyl-CoA + diglyceride (1-18:0, 2-16:1) -> coenzyme A + triglyceride (1-18:0, 2-16:1, 3-18:0) | cytoplasm | - | DGA1 [YOR245C] | -
r_2421: diacylglycerol acyltransferase (1-18:0, 2-18:1, 3-18:0), lipid particle | stearoyl-CoA + diglyceride (1-18:0, 2-18:1) -> coenzyme A + triglyceride (1-18:0, 2-18:1, 3-18:0) | cytoplasm | - | DGA1 [YOR245C] | -
r_2422: diacylglycerol acyltransferase (1-18:1, 2-16:1, 3-18:0), lipid particle | stearoyl-CoA + diglyceride (1-18:1, 2-16:1) -> coenzyme A + triglyceride (1-18:1, 2-16:1, 3-18:0) | cytoplasm | - | DGA1 [YOR245C] | -
r_2423: diacylglycerol acyltransferase (1-18:1, 2-18:1, 3-18:0), lipid particle | stearoyl-CoA + diglyceride (1-18:1, 2-18:1) -> coenzyme A + triglyceride (1-18:1, 2-18:1, 3-18:0) | cytoplasm | - | DGA1 [YOR245C] | -
r_2424: diacylglycerol acyltransferase (1-16:0, 2-16:1, 3-18:1), lipid particle | oleoyl-CoA + diglyceride (1-16:0, 2-16:1) -> coenzyme A + triglyceride (1-16:0, 2-16:1, 3-18:1) | cytoplasm | - | DGA1 [YOR245C] | -
r_2425: diacylglycerol acyltransferase (1-16:0, 2-18:1, 3-18:1), lipid particle | oleoyl-CoA + diglyceride (1-16:0, 2-18:1) -> coenzyme A + triglyceride (1-16:0, 2-18:1, 3-18:1) | cytoplasm | - | DGA1 [YOR245C] | -
r_2426: diacylglycerol acyltransferase (1-16:1, 2-16:1, 3-18:1), lipid particle | oleoyl-CoA + diglyceride (1-16:1, 2-16:1) -> coenzyme A + triglyceride (1-16:1, 2-16:1, 3-18:1) | cytoplasm | - | DGA1 [YOR245C] | -
r_2427: diacylglycerol acyltransferase (1-16:1, 2-18:1, 3-18:1), lipid particle | oleoyl-CoA + diglyceride (1-16:1, 2-18:1) -> coenzyme A + triglyceride (1-16:1, 2-18:1, 3-18:1) | cytoplasm | - | DGA1 [YOR245C] | -
r_2428: diacylglycerol acyltransferase (1-18:0, 2-16:1, 3-18:1), lipid particle | oleoyl-CoA + diglyceride (1-18:0, 2-16:1) -> coenzyme A + triglyceride (1-18:0, 2-16:1, 3-18:1) | cytoplasm | - | DGA1 [YOR245C] | -
r_2429: diacylglycerol acyltransferase (1-18:0, 2-18:1, 3-18:1), lipid particle | oleoyl-CoA + diglyceride (1-18:0, 2-18:1) -> coenzyme A + triglyceride (1-18:0, 2-18:1, 3-18:1) | cytoplasm | - | DGA1 [YOR245C] | -
r_2430: diacylglycerol acyltransferase (1-18:1, 2-16:1, 3-18:1), lipid particle | oleoyl-CoA + diglyceride (1-18:1, 2-16:1) -> coenzyme A + triglyceride (1-18:1, 2-16:1, 3-18:1) | cytoplasm | - | DGA1 [YOR245C] | -
r_2431: diacylglycerol acyltransferase (1-18:1, 2-18:1, 3-18:1), lipid particle | oleoyl-CoA + diglyceride (1-18:1, 2-18:1) -> coenzyme A + triglyceride (1-18:1, 2-18:1, 3-18:1) | cytoplasm | - | DGA1 [YOR245C] | -
r_3332: PA kinase (1-16:0, 2-16:1), Golgi membrane | phosphatidate (1-16:0, 2-16:1) + H+ + ATP <-> ADP + 1,2-diacylglycerol 3-diphosphate (1-16:0, 2-16:1) | cytoplasm | - | - | -
r_3333: PA kinase (1-16:1, 2-16:1), Golgi membrane | phosphatidate (1-16:1, 2-16:1) + H+ + ATP <-> ADP + 1,2-diacylglycerol 3-diphosphate (1-16:1, 2-16:1) | cytoplasm | - | - | -
r_3334: PA kinase (1-18:0, 2-16:1), Golgi membrane | phosphatidate (1-18:0, 2-16:1) + H+ + ATP <-> ADP + 1,2-diacylglycerol 3-diphosphate (1-18:0, 2-16:1) | cytoplasm | - | - | -
r_3335: PA kinase (1-18:1, 2-16:1), Golgi membrane | phosphatidate (1-18:1, 2-16:1) + H+ + ATP <-> ADP + 1,2-diacylglycerol 3-diphosphate (1-18:1, 2-16:1) | cytoplasm | - | - | -
r_3336: PA kinase (1-16:0, 2-18:1), Golgi membrane | phosphatidate (1-16:0, 2-18:1) + H+ + ATP <-> ADP + 1,2-diacylglycerol 3-diphosphate (1-16:0, 2-18:1) | cytoplasm | - | - | -
r_3337: PA kinase (1-16:1, 2-18:1), Golgi membrane | phosphatidate (1-16:1, 2-18:1) + H+ + ATP <-> ADP + 1,2-diacylglycerol 3-diphosphate (1-16:1, 2-18:1) | cytoplasm | - | - | -
r_3338: PA kinase (1-18:0, 2-18:1), Golgi membrane | phosphatidate (1-18:0, 2-18:1) + H+ + ATP <-> ADP + 1,2-diacylglycerol 3-diphosphate (1-18:0, 2-18:1) | cytoplasm | - | - | -
r_3339: PA kinase (1-18:1, 2-18:1), Golgi membrane | phosphatidate (1-18:1, 2-18:1) + H+ + ATP <-> ADP + 1,2-diacylglycerol 3-diphosphate (1-18:1, 2-18:1) | cytoplasm | - | - | -
r_3340: PA kinase (1-16:0, 2-16:1), vacuolar membrane | phosphatidate (1-16:0, 2-16:1) + H+ + ATP <-> ADP + 1,2-diacylglycerol 3-diphosphate (1-16:0, 2-16:1) | cytoplasm | - | - | -
r_3341: PA kinase (1-16:1, 2-16:1), vacuolar membrane | phosphatidate (1-16:1, 2-16:1) + H+ + ATP <-> ADP + 1,2-diacylglycerol 3-diphosphate (1-16:1, 2-16:1) | cytoplasm | - | - | -
r_3342: PA kinase (1-18:0, 2-16:1), vacuolar membrane | phosphatidate (1-18:0, 2-16:1) + H+ + ATP <-> ADP + 1,2-diacylglycerol 3-diphosphate (1-18:0, 2-16:1) | cytoplasm | - | - | -
r_3343: PA kinase (1-18:1, 2-16:1), vacuolar membrane | phosphatidate (1-18:1, 2-16:1) + H+ + ATP <-> ADP + 1,2-diacylglycerol 3-diphosphate (1-18:1, 2-16:1) | cytoplasm | - | - | -
r_3344: PA kinase (1-16:0, 2-18:1), vacuolar membrane | phosphatidate (1-16:0, 2-18:1) + H+ + ATP <-> ADP + 1,2-diacylglycerol 3-diphosphate (1-16:0, 2-18:1) | cytoplasm | - | - | -
r_3345: PA kinase (1-16:1, 2-18:1), vacuolar membrane | phosphatidate (1-16:1, 2-18:1) + H+ + ATP <-> ADP + 1,2-diacylglycerol 3-diphosphate (1-16:1, 2-18:1) | cytoplasm | - | - | -
r_3346: PA kinase (1-18:0, 2-18:1), vacuolar membrane | phosphatidate (1-18:0, 2-18:1) + H+ + ATP <-> ADP + 1,2-diacylglycerol 3-diphosphate (1-18:0, 2-18:1) | cytoplasm | - | - | -
r_3347: PA kinase (1-18:1, 2-18:1), vacuolar membrane | phosphatidate (1-18:1, 2-18:1) + H+ + ATP <-> ADP + 1,2-diacylglycerol 3-diphosphate (1-18:1, 2-18:1) | cytoplasm | - | - | -
r_4277: acyl-CoA:sn-glycerol-3-phosphate 1-O-acyltransferase | Acyl-CoA + 1-acyl-sn-glycerol 3-phosphate <-> coenzyme A + 1,2-diacyl-sn-glycerol 3-phosphate | cytoplasm | - | ICT1 [YLR099C] or LOA1 [YPR139C] | -
r_4342: Glycerol-2-phosphate phosphohydrolase | H2O + glycerol 2-phosphate(2-) -> glycerol + phosphate | cytoplasm | - | - | -
r_4435: glycerol-1-phosphate phosphohydrolase | H2O + glycerol 1-phosphate -> glycerol + phosphate | cytoplasm | - | GPP1 [YIL053W] or GPP2 [YER062C] | -

Genes: GPP2, GPP1, SCT1, GPT2, ALE1, SLC1, TGL4, TGL5, PAH1, ARE1, ARE2, DGA1, LRO1, ICT1, LOA1